One subsystem of Brevinemataceae_MAG_01_testmultiplegenomes (TheMEMOLab/SalmonMicrobialGenomeAtlas_SMGA), a genome-scale metabolic model of an organism or community that the file does not name: 90 reactions and 52 genes.

- ATP + H2O → ADP + H+ + phosphate in the cytosol. Demand for ATP, Cytosolic, no gene assigned.
- → DNA replication in the cytosol. DNA replication, encoded by ((Brevinemataceae_MAG_01__testmultiplegenomes.RAST.CDS.355 or Brevinemataceae_MAG_01__testmultiplegenomes.RAST.CDS.941 or Brevinemataceae_MAG_01__testmultiplegenomes.RAST.CDS.357 or Brevinemataceae_MAG_01__testmultiplegenomes.RAST.CDS.356) and Brevinemataceae_MAG_01__testmultiplegenomes.RAST.CDS.936 and Brevinemataceae_MAG_01__testmultiplegenomes.RAST.CDS.632 and (Brevinemataceae_MAG_01__testmultiplegenomes.RAST.CDS.991 or Brevinemataceae_MAG_01__testmultiplegenomes.RAST.CDS.40) and Brevinemataceae_MAG_01__testmultiplegenomes.RAST.CDS.592 and Brevinemataceae_MAG_01__testmultiplegenomes.RAST.CDS.1014) or Brevinemataceae_MAG_01__testmultiplegenomes.RAST.CDS.903.
- → Protein biosynthesis in the cytosol. Protein biosynthesis, encoded by (Brevinemataceae_MAG_01__testmultiplegenomes.RAST.CDS.25 and Brevinemataceae_MAG_01__testmultiplegenomes.RAST.CDS.330 and Brevinemataceae_MAG_01__testmultiplegenomes.RAST.CDS.309 and Brevinemataceae_MAG_01__testmultiplegenomes.RAST.CDS.331 and Brevinemataceae_MAG_01__testmultiplegenomes.RAST.CDS.496 and Brevinemataceae_MAG_01__testmultiplegenomes.RAST.CDS.332 and Brevinemataceae_MAG_01__testmultiplegenomes.RAST.CDS.26 and Brevinemataceae_MAG_01__testmultiplegenomes.RAST.CDS.790 and Brevinemataceae_MAG_01__testmultiplegenomes.RAST.CDS.673 and Brevinemataceae_MAG_01__testmultiplegenomes.RAST.CDS.760 and Brevinemataceae_MAG_01__testmultiplegenomes.RAST.CDS.543 and Brevinemataceae_MAG_01__testmultiplegenomes.RAST.CDS.611 and Brevinemataceae_MAG_01__testmultiplegenomes.RAST.CDS.422 and Brevinemataceae_MAG_01__testmultiplegenomes.RAST.CDS.980 and Brevinemataceae_MAG_01__testmultiplegenomes.RAST.CDS.431 and Brevinemataceae_MAG_01__testmultiplegenomes.RAST.CDS.758 and Brevinemataceae_MAG_01__testmultiplegenomes.RAST.CDS.421 and Brevinemataceae_MAG_01__testmultiplegenomes.RAST.CDS.432 and Brevinemataceae_MAG_01__testmultiplegenomes.RAST.CDS.392 and Brevinemataceae_MAG_01__testmultiplegenomes.RAST.CDS.1021 and Brevinemataceae_MAG_01__testmultiplegenomes.RAST.CDS.735 and Brevinemataceae_MAG_01__testmultiplegenomes.RAST.CDS.581 and Brevinemataceae_MAG_01__testmultiplegenomes.RAST.CDS.423 and Brevinemataceae_MAG_01__testmultiplegenomes.RAST.CDS.711 and Brevinemataceae_MAG_01__testmultiplegenomes.RAST.CDS.329 and Brevinemataceae_MAG_01__testmultiplegenomes.RAST.CDS.738 and Brevinemataceae_MAG_01__testmultiplegenomes.RAST.CDS.605 and Brevinemataceae_MAG_01__testmultiplegenomes.RAST.CDS.669 and Brevinemataceae_MAG_01__testmultiplegenomes.RAST.CDS.1042 and Brevinemataceae_MAG_01__testmultiplegenomes.RAST.CDS.282 and Brevinemataceae_MAG_01__testmultiplegenomes.RAST.CDS.541 and Brevinemataceae_MAG_01__testmultiplegenomes.RAST.CDS.333 and Brevinemataceae_MAG_01__testmultiplegenomes.RAST.CDS.938 and Brevinemataceae_MAG_01__testmultiplegenomes.RAST.CDS.557 and Brevinemataceae_MAG_01__testmultiplegenomes.RAST.CDS.893 and Brevinemataceae_MAG_01__testmultiplegenomes.RAST.CDS.446 and Brevinemataceae_MAG_01__testmultiplegenomes.RAST.CDS.482) or Brevinemataceae_MAG_01__testmultiplegenomes.RAST.CDS.596.
- → RNA transcription in the cytosol. RNA transcription, encoded by Brevinemataceae_MAG_01__testmultiplegenomes.RAST.CDS.907 and (Brevinemataceae_MAG_01__testmultiplegenomes.RAST.CDS.367 or Brevinemataceae_MAG_01__testmultiplegenomes.RAST.CDS.268).
Boundary reactions, extracellular space, both ways: 1,2-Diacyl-sn-glycerol (dioctadecanoyl, n-C18:0); meso-2,6-Diaminoheptanedioate; 4-hydroxybenzoate; Acetate; N-acetyl-D-glucosamine; Adenine; S-Adenosyl-L-homocysteine; D-alanine; L-alanine; S-Adenosyl-L-methionine; Arbutin; L-arginine; L-aspartate; Biotin; calcium(2+); Cadmium; cellobiose; chorismate; Chloride; Carbon dioxide; Co2+; Cu2+; L-cysteine; Deoxycytidine; laurate; Deoxyguanosine; Fe3+; Ferrichrome; Folate; D-Fructose; Fumarate; galactitol; D-Glucosamine; D-glucose; L-glutamine; L-glutamate; Glycine; Guanosine; Reduced glutathione; proton; Water; Hg2+; L-histidine; L-isoleucine; potassium; L-leucine; L-lysine; Maltose; D-Mannose; L-methionine; magnesium; Mn2+; D-Mannitol; Sodium; Nicotinate; Ammonium; O2; Ornithine; Lead; L-phenylalanine; Protoheme; hydrogenphosphate; (R)-Pantothenate; L-proline; Putrescine; Pyridoxal; Riboflavin; Salicin; D-glucitol; L-serine; Siroheme; sulfate; Spermidine; Succinate; Sucrose; Thiamin; L-threonine; Thymidine; Trehalose; L-tryptophan; tetradecanoate (n-C14:0); L-tyrosine; Uridine; L-valine; Zinc.
Boundary reactions, cytosol, both ways: Produced biomass.

Genes: Brevinemataceae_MAG_01__testmultiplegenomes.RAST.CDS.355, Brevinemataceae_MAG_01__testmultiplegenomes.RAST.CDS.941, Brevinemataceae_MAG_01__testmultiplegenomes.RAST.CDS.357, Brevinemataceae_MAG_01__testmultiplegenomes.RAST.CDS.356, Brevinemataceae_MAG_01__testmultiplegenomes.RAST.CDS.936, Brevinemataceae_MAG_01__testmultiplegenomes.RAST.CDS.632, Brevinemataceae_MAG_01__testmultiplegenomes.RAST.CDS.991, Brevinemataceae_MAG_01__testmultiplegenomes.RAST.CDS.40, Brevinemataceae_MAG_01__testmultiplegenomes.RAST.CDS.592, Brevinemataceae_MAG_01__testmultiplegenomes.RAST.CDS.1014, Brevinemataceae_MAG_01__testmultiplegenomes.RAST.CDS.903, Brevinemataceae_MAG_01__testmultiplegenomes.RAST.CDS.25, Brevinemataceae_MAG_01__testmultiplegenomes.RAST.CDS.330, Brevinemataceae_MAG_01__testmultiplegenomes.RAST.CDS.309, Brevinemataceae_MAG_01__testmultiplegenomes.RAST.CDS.331, Brevinemataceae_MAG_01__testmultiplegenomes.RAST.CDS.496, Brevinemataceae_MAG_01__testmultiplegenomes.RAST.CDS.332, Brevinemataceae_MAG_01__testmultiplegenomes.RAST.CDS.26, Brevinemataceae_MAG_01__testmultiplegenomes.RAST.CDS.790, Brevinemataceae_MAG_01__testmultiplegenomes.RAST.CDS.673, Brevinemataceae_MAG_01__testmultiplegenomes.RAST.CDS.760, Brevinemataceae_MAG_01__testmultiplegenomes.RAST.CDS.543, Brevinemataceae_MAG_01__testmultiplegenomes.RAST.CDS.611, Brevinemataceae_MAG_01__testmultiplegenomes.RAST.CDS.422, Brevinemataceae_MAG_01__testmultiplegenomes.RAST.CDS.980, Brevinemataceae_MAG_01__testmultiplegenomes.RAST.CDS.431, Brevinemataceae_MAG_01__testmultiplegenomes.RAST.CDS.758, Brevinemataceae_MAG_01__testmultiplegenomes.RAST.CDS.421, Brevinemataceae_MAG_01__testmultiplegenomes.RAST.CDS.432, Brevinemataceae_MAG_01__testmultiplegenomes.RAST.CDS.392, Brevinemataceae_MAG_01__testmultiplegenomes.RAST.CDS.1021, Brevinemataceae_MAG_01__testmultiplegenomes.RAST.CDS.735, Brevinemataceae_MAG_01__testmultiplegenomes.RAST.CDS.581, Brevinemataceae_MAG_01__testmultiplegenomes.RAST.CDS.423, Brevinemataceae_MAG_01__testmultiplegenomes.RAST.CDS.711, Brevinemataceae_MAG_01__testmultiplegenomes.RAST.CDS.329, Brevinemataceae_MAG_01__testmultiplegenomes.RAST.CDS.738, Brevinemataceae_MAG_01__testmultiplegenomes.RAST.CDS.605, Brevinemataceae_MAG_01__testmultiplegenomes.RAST.CDS.669, Brevinemataceae_MAG_01__testmultiplegenomes.RAST.CDS.1042, Brevinemataceae_MAG_01__testmultiplegenomes.RAST.CDS.282, Brevinemataceae_MAG_01__testmultiplegenomes.RAST.CDS.541, Brevinemataceae_MAG_01__testmultiplegenomes.RAST.CDS.333, Brevinemataceae_MAG_01__testmultiplegenomes.RAST.CDS.938, Brevinemataceae_MAG_01__testmultiplegenomes.RAST.CDS.557, Brevinemataceae_MAG_01__testmultiplegenomes.RAST.CDS.893, Brevinemataceae_MAG_01__testmultiplegenomes.RAST.CDS.446, Brevinemataceae_MAG_01__testmultiplegenomes.RAST.CDS.482, Brevinemataceae_MAG_01__testmultiplegenomes.RAST.CDS.596, Brevinemataceae_MAG_01__testmultiplegenomes.RAST.CDS.907, Brevinemataceae_MAG_01__testmultiplegenomes.RAST.CDS.367, Brevinemataceae_MAG_01__testmultiplegenomes.RAST.CDS.268

Subsystem: Exchange/demand reaction